Transport, extracellular in an organism or community that the file does not name
Subsystem of CL_bin_8_pep (JianfengLiu1/Biohydrogen_GEMs_iMeta), a genome-scale metabolic model of an organism or community that the file does not name. It holds 21 reactions and 11 genes.
The model file names no subsystems; reactions are grouped by the subsystem or pathway that their identifiers have in BiGG, VMH, KEGG or MetaCyc, so a group may be only a fragment of its pathway.

1. Acetaldehyde reversible transport (ACALDt)
   Acetaldehyde [extracellular space] <-> Acetaldehyde [cytosol]
   Genes: none (spontaneous)

2. Alanine-Sodium symporter (ALAt4)
   L-Alanine [extracellular space] + Sodium [extracellular space] -> L-Alanine [cytosol] + Sodium [cytosol]
   Genes: CL_bin_8_GM000088 or CL_bin_8_GM001520

3. L-asparagine transport in via sodium symport (ASNt4)
   L-Asparagine [extracellular space] + Sodium [extracellular space] -> L-Asparagine [cytosol] + Sodium [cytosol]
   Genes: CL_bin_8_GM001520

4. Benzoate transport (diffusion) (BZt)
   Benzoate [extracellular space] <-> Benzoate [cytosol]
   Genes: none (spontaneous)

5. CO2 transporter via diffusion (CO2t)
   CO2 [extracellular space] <-> CO2 [cytosol]
   Genes: none (spontaneous)

6. Deoxyadenosine transport in via proton symport (DADNt2)
   Deoxyadenosine [extracellular space] + H+ [extracellular space] -> Deoxyadenosine [cytosol] + H+ [cytosol]

7. Deoxyribose transport via ABC system (DRIBabc)
   ATP [cytosol] + Deoxyribose [extracellular space] + H2O [cytosol] -> ADP [cytosol] + Deoxyribose [cytosol] + H+ [cytosol] + Phosphate [cytosol]
   Genes: CL_bin_8_GM001142

8. D lactate transport via proton symport (D_LACt2)
   H+ [extracellular space] + D-Lactate [extracellular space] -> H+ [cytosol] + D-Lactate [cytosol]
   Genes: CL_bin_8_GM000441

9. Iron  II  transport (FE2t)
   Fe2+ [extracellular space] -> Fe2+ [cytosol]
   Genes: CL_bin_8_GM000159

10. Glycine transport via sodium symport (GLYt4)
   Glycine [extracellular space] + Sodium [extracellular space] -> Glycine [cytosol] + Sodium [cytosol]
   Genes: CL_bin_8_GM001004 or CL_bin_8_GM001520

11. Guanosine transport in via proton symport (GSNt2)
   Guanosine [extracellular space] + H+ [extracellular space] -> Guanosine [cytosol] + H+ [cytosol]

12. H2O transport via diffusion (H2Ot)
   H2O [extracellular space] <-> H2O [cytosol]
   Genes: none (spontaneous)

13. Potassium reversible transport  via proton symport (Kt2r)
   H+ [extracellular space] + Potassium [extracellular space] -> H+ [cytosol] + Potassium [cytosol]
   Genes: CL_bin_8_GM000482 or CL_bin_8_GM000483 or (CL_bin_8_GM000482 and CL_bin_8_GM000483)

14. Nicotinic acid transport (NACt)
   Nicotinate [extracellular space] <-> Nicotinate [cytosol]
   Genes: CL_bin_8_GM000265

15. Sodium proton antiporter  HNA is 11 (NAt3_1)
   H+ [extracellular space] + Sodium [cytosol] -> H+ [cytosol] + Sodium [extracellular space]
   Genes: CL_bin_8_GM000680 or CL_bin_8_GM000882

16. Spermidine transport in via proton antiport (SPMDt3i)
   H+ [extracellular space] + Spermidine [cytosol] -> H+ [cytosol] + Spermidine [extracellular space]

17. Uridine transport in via proton symport (URIt2)
   H+ [extracellular space] + Uridine [extracellular space] -> H+ [cytosol] + Uridine [cytosol]

Boundary reactions, cytosol, both ways: N-Acetyl-L-glutamate.

Boundary reactions, extracellular space, both ways: Glycolaldehyde; Octadecenoate (n-C18:1).

Boundary reactions, extracellular space, leaves the system: NMN.

Genes: CL_bin_8_GM000088, CL_bin_8_GM001520, CL_bin_8_GM001142, CL_bin_8_GM000441, CL_bin_8_GM000159, CL_bin_8_GM001004, CL_bin_8_GM000482, CL_bin_8_GM000483, CL_bin_8_GM000265, CL_bin_8_GM000680, CL_bin_8_GM000882